Phenylalanine metabolism in Helicobacter pylori (strain P12)
Subsystem of Path2Models BMID000000142024, a genome-scale metabolic model of Helicobacter pylori (strain P12). It holds 7 reactions and 4 genes.
The model assigns no subsystems; reactions are grouped by the KEGG pathway of their KEGG reaction, so a group may be only a fragment of its pathway. Arrows are two-way because the pipeline did not curate directions.

reaction | equation | compartment | EC | gene rule | PMID
MNXR32168_i: L-Phenylalanine:2-oxoglutarate aminotransferase | 2-oxoglutarate + L-phenylalanine ⇌ keto-phenylpyruvate + L-glutamate | intracellular | 2.6.1.1, 2.6.1.24, 2.6.1.42, 2.6.1.5, 2.6.1.57, 2.6.1.58, 2.6.1.60, 2.6.1.7, 2.6.1.9 | HPP12_0685 or MetaCyc_GJ8D_699_MONOMER | -
MNXR59246_i: D-phenylalanine:acceptor oxidoreductase (deaminating) | H2O + D-phenylalanine zwitterion + an oxidized electron acceptor ⇌ NH4(+) + keto-phenylpyruvate + AH2 | intracellular | 1.4.99.1 | HPP12_0940 | -
MNXR706_i: 2-phenylacetamide amidohydrolase | H(+) + H2O + 2-phenylacetamide ⇌ H(+) + NH4(+) + phenylacetate | intracellular | 3.5.1.4 | HPP12_0293 | -
MNXR7121_i: L-phenylalanine:NAD+ oxidoreductase (deaminating) | H2O + NAD(+) + L-phenylalanine ⇌ H(+) + NADH(2-) + NH4(+) + keto-phenylpyruvate | intracellular | 1.4.1.20, 1.4.1.9 | HPP12_0685 | -
MNXR353_i: acetaldehyde:NAD+ oxidoreductase (CoA-acetylating) | H(+) + NADH(2-) + acetyl-CoA(4-) ⇌ CoA + acetaldehyde + NAD(+) | intracellular | 1.2.1.10 | - | -
MNXR10200_i: L-Phenylalanine:oxygen oxidoreductase (deaminating) | H2O + dioxygen + L-phenylalanine ⇌ NH4(+) + keto-phenylpyruvate + hydrogen peroxide | intracellular | 1.4.3.2 | HPP12_0685 | -
MNXR8072_i: L-phenylalanine:pyruvate aminotransferase | pyruvate + L-phenylalanine ⇌ keto-phenylpyruvate + L-alanine zwitterion | intracellular | 2.6.1.58 | HPP12_0685 | -

Genes: HPP12_0685, MetaCyc_GJ8D_699_MONOMER, HPP12_0940, HPP12_0293